One subsystem of Path2Models BMID000000140369, a genome-scale metabolic model of Photobacterium profundum SS9: 2 reactions and 3 genes.
The model assigns no subsystems; reactions are grouped by the KEGG pathway of their KEGG reaction, so a group may be only a fragment of its pathway. Arrows are two-way because the pipeline did not curate directions.

1. R07809_c, EC 3.2.1.52
   H2O + MNXM9280 <-> N-acetyl-D-galactosamine + MNXM9325  (intracellular)
   Genes: PBPRA0518 or PBPRA1033 or PBPRA1268

2. R07810_c, EC 3.2.1.52
   H2O + MNXM7904 <-> N-acetyl-D-galactosamine + MNXM9325  (intracellular)
   Genes: PBPRA0518 or PBPRA1033 or PBPRA1268

Genes: PBPRA0518, PBPRA1033, PBPRA1268

Subsystem: Glycosaminoglycan degradation